Path2Models BMID000000140644: Butanoate metabolism
Organism: Alcanivorax borkumensis (strain SK2 / ATCC 700651 / DSM 11573)
24 reactions and 50 genes.
The model assigns no subsystems; reactions are grouped by the KEGG pathway of their KEGG reaction, so a group may be only a fragment of its pathway. Arrows are two-way because the pipeline did not curate directions.

1. Acetyl-CoA:acetyl-CoA C-acetyltransferase, EC 2.3.1.16, 2.3.1.9
   CoA + acetoacetyl-CoA(4-) <-> 2 acetyl-CoA(4-)  (intracellular)
   Genes: ABO_0648 or ABO_0983 or ABO_1567 or ABO_1712
   KEGG R00238

2. (S)-3-hydroxy-3-methylglutaryl-CoA acetoacetate-lyase (acetyl-CoA-forming), EC 4.1.3.4
   acetoacetate + acetyl-CoA(4-) <-> (3S)-3-hydroxy-3-methylglutaryl-CoA(5-)  (intracellular)
   Genes: ABO_2665 or MetaCyc_GHRI_2716_MONOMER
   KEGG R01360

3. Acetyl-CoA:formate C-acetyltransferase, EC 1.97.1.4, 2.3.1.54
   CoA + pyruvate <-> acetyl-CoA(4-) + formate  (intracellular)
   Genes: ABO_0622 or ABO_0623 or ABO_1494
   KEGG R00212

4. pyruvate:ferredoxin 2-oxidoreductase (CoA-acetylating), EC 1.2.7.-, 1.2.7.1
   H(+) + CO(2) + reduced ferredoxin + acetyl-CoA(4-) <-> CoA + oxidized ferredoxin + pyruvate  (intracellular)
   Genes: ABO_0622 or ABO_0623 or ABO_1494
   KEGG R01196

5. pyruvate:pyruvate acetaldehydetransferase (decarboxylating), EC 2.2.1.6, 4.1.3.18
   H(+) + 2 pyruvate <-> CO(2) + 2-acetyllactate  (intracellular)
   Genes: ABO_0481 or ABO_0482 or ABO_0704 or MetaCyc_GHRI_493_MONOMER or MetaCyc_GHRI_494_MONOMER or MetaCyc_GHRI_722_MONOMER
   KEGG R00006, R00226

6. (R)-Malate:NAD+ oxidoreductase (decarboxylating), EC 1.1.1.83
   (R)-malate(2-) + NAD(+) <-> NADH(2-) + CO(2) + pyruvate  (intracellular)
   Genes: ABO_0510
   KEGG R00215

7. Glutaconyl-1-CoA carboxy-lyase, EC 1.3.8.6, 4.1.1.70
   H(+) + trans-glutaconyl-CoA <-> CO(2) + crotonoyl-CoA(4-)  (intracellular)
   Genes: MetaCyc_GHRI_1009_MONOMER
   KEGG R03028

8. Butanoyl-CoA:oxygen 2-oxidoreductase, EC 1.3.3.6, 1.3.8.1, 1.3.8.7, 1.3.99.-, 1.3.99.2, 1.3.99.3
   H(+) + crotonoyl-CoA(4-) + FADH2 <-> H(+) + butanoyl-CoA + FAD  (intracellular)
   Genes: ABO_1121 or ABO_2453 or ABO_0833 or ABO_1918 or ABO_0571 or ABO_0957 or ABO_1264 or ABO_1702 or ABO_1772 or ABO_2533 or ABO_2662
   KEGG R01175

9. Butanoyl-CoA:(acceptor) 2,3-oxidoreductase, EC 1.3.1.44, 1.3.8.1, 1.3.99.2
   H(+) + NADH(2-) + crotonoyl-CoA(4-) <-> butanoyl-CoA + NAD(+)  (intracellular)
   Genes: ABO_0833 or ABO_1918 or ABO_0571 or ABO_0957 or ABO_1121 or ABO_1264 or ABO_1702 or ABO_1772 or ABO_2453 or ABO_2533 or ABO_2662
   KEGG R01171

10. Butanoyl-CoA:acetate CoA-transferase, EC 2.8.3.8
   acetyl-CoA(4-) + butyrate <-> butanoyl-CoA + acetate  (intracellular)
   KEGG R01179

11. butanal:NADP+ oxidoreductase (CoA-acylating), EC 1.2.1.10, 1.2.1.57
   H(+) + butanoyl-CoA + NADPH <-> butanal + CoA + NADP(+)  (intracellular)
   KEGG R01173

12. R03544, EC 1.1.1.-
   H(+) + NADH(2-) + butanal <-> butan-1-ol + NAD(+)  (intracellular)
   Genes: ABO_0067 or ABO_0189 or ABO_0196 or ABO_0663 or ABO_0954 or ABO_1585
   KEGG R03544

13. R03545, EC 1.1.1.-
   H(+) + butanal + NADPH <-> butan-1-ol + NADP(+)  (intracellular)
   Genes: ABO_0067 or ABO_0189 or ABO_0196 or ABO_0663 or ABO_0954 or ABO_1585
   KEGG R03545

14. Succinate-semialdehyde:NADP+ oxidoreductase, EC 1.2.1.16, 1.2.1.79
   2 H(+) + succinate(2-) + NADPH <-> 4-oxobutanoate + H2O + NADP(+)  (intracellular)
   Genes: ABO_0511 or ABO_1134 or MetaCyc_GHRI_527_MONOMER or MetaCyc_GHRI_1161_MONOMER
   KEGG R00714

15. (S)-3-Hydroxybutanoyl-CoA:NADP+ oxidoreductase, EC 1.1.1.157, 1.1.1.35
   H(+) + acetoacetyl-CoA(4-) + NADPH <-> (S)-3-hydroxybutanoyl-CoA(4-) + NADP(+)  (intracellular)
   Genes: ABO_1566 or ABO_1652
   KEGG R01976

16. (S)-3-Hydroxybutanoyl-CoA:NAD+ oxidoreductase, EC 1.1.1.157, 1.1.1.211, 1.1.1.35
   H(+) + NADH(2-) + acetoacetyl-CoA(4-) <-> (S)-3-hydroxybutanoyl-CoA(4-) + NAD(+)  (intracellular)
   Genes: ABO_1566 or ABO_1652
   KEGG R01975

17. (S)-3-Hydroxybutanoyl-CoA hydro-lyase, EC 4.2.1.-, 4.2.1.116, 4.2.1.17, 4.2.1.55
   H2O + crotonoyl-CoA(4-) <-> (S)-3-hydroxybutanoyl-CoA(4-)  (intracellular)
   Genes: ABO_0148 or ABO_1566 or ABO_1652 or MetaCyc_GHRI_1692_MONOMER
   KEGG R03026

18. (S)-3-Hydroxybutanoyl-CoA 3-epimerase, EC 5.1.2.3
   (R)-3-hydroxybutanoyl-CoA(4-) <-> (S)-3-hydroxybutanoyl-CoA(4-)  (intracellular)
   Genes: ABO_1566 or ABO_1652
   KEGG R03276

19. (R)-3-Hydroxybutanoate:NAD+ oxidoreductase, EC 1.1.1.30
   (R)-3-hydroxybutanoate + NAD(+) <-> H(+) + NADH(2-) + acetoacetate  (intracellular)
   Genes: ABO_1479 or MetaCyc_GHRI_1515_MONOMER
   KEGG R01361

20. Acetoacetate:CoA ligase (AMP-forming), EC 6.2.1.16
   diphosphate(3-) + acetoacetyl-CoA(4-) + AMP <-> CoA + acetoacetate + ATP  (intracellular)
   Genes: ABO_1236
   KEGG R01357

21. Succinate-semialdehyde:NAD+ oxidoreductase, EC 1.2.1.16, 1.2.1.24
   2 H(+) + NADH(2-) + succinate(2-) <-> 4-oxobutanoate + H2O + NAD(+)  (intracellular)
   Genes: ABO_0511 or ABO_1134
   KEGG R00713

22. (3R)-3-Hydroxybutanoyl-CoA hydro-lyase, EC 1.1.1.36, 4.2.1.55
   H2O + crotonoyl-CoA(4-) <-> (R)-3-hydroxybutanoyl-CoA(4-)  (intracellular)
   KEGG R03027

23. R04254, EC 2.3.1.-
   CoA + poly(3-hydroxybutyrate) <-> (R)-3-hydroxybutanoyl-CoA(4-)  (intracellular)
   Genes: ABO_1418
   KEGG R04254

24. Succinate:ubiquinone oxidoreductase, EC 1.3.5.1
   succinate(2-) + Ubiquinone <-> Ubiquinol + fumarate(2-)  (intracellular)
   Genes: ABO_1497 or ABO_1498 or ABO_1499 or ABO_1500
   KEGG R02164

Genes: ABO_1121, ABO_2453, ABO_0833, ABO_1918, ABO_0571, ABO_0957, ABO_1264, ABO_1702, ABO_1772, ABO_2533, ABO_2662, ABO_1566, ABO_1652, ABO_0148, MetaCyc_GHRI_1692_MONOMER, ABO_0648, ABO_0983, ABO_1567, ABO_1712, ABO_2665, MetaCyc_GHRI_2716_MONOMER, ABO_1479, MetaCyc_GHRI_1515_MONOMER, ABO_0511, ABO_1134, MetaCyc_GHRI_527_MONOMER, MetaCyc_GHRI_1161_MONOMER, ABO_0481, ABO_0482, ABO_0704, MetaCyc_GHRI_493_MONOMER, MetaCyc_GHRI_494_MONOMER, MetaCyc_GHRI_722_MONOMER, ABO_1236, ABO_1418, ABO_0067, ABO_0189, ABO_0196, ABO_0663, ABO_0954, ABO_1585, ABO_0510, ABO_0622, ABO_0623, ABO_1494, ABO_1497, ABO_1498, ABO_1499, ABO_1500, MetaCyc_GHRI_1009_MONOMER